Path2Models BMID000000141228: Phenylalanine metabolism
Organism: Staphylococcus aureus (strain MSSA476)
7 reactions and 5 genes.
The model assigns no subsystems; reactions are grouped by the KEGG pathway of their KEGG reaction, so a group may be only a fragment of its pathway. Arrows are two-way because the pipeline did not curate directions.

- 2-oxoglutarate + L-phenylalanine ⇌ keto-phenylpyruvate + L-glutamate in the intracellular. L-Phenylalanine:2-oxoglutarate aminotransferase (EC 2.6.1.1, 2.6.1.24, 2.6.1.42, 2.6.1.5, 2.6.1.57, 2.6.1.58, 2.6.1.60, 2.6.1.7, 2.6.1.9), encoded by SAS0689 or SAS2562.
- 2-oxoglutarate + D-phenylalanine zwitterion ⇌ keto-phenylpyruvate + D-glutamate in the intracellular. D-Phenylalanine:2-oxoglutarate aminotransferase (EC 2.6.1.21), encoded by SAS1676.
- H2O + NAD(+) + L-phenylalanine ⇌ H(+) + NADH(2-) + NH4(+) + keto-phenylpyruvate in the intracellular. L-phenylalanine:NAD+ oxidoreductase (deaminating) (EC 1.4.1.20, 1.4.1.9), encoded by SAS0689 or SAS2562.
- H(+) + NADH(2-) + acetyl-CoA(4-) ⇌ CoA + acetaldehyde + NAD(+) in the intracellular. acetaldehyde:NAD+ oxidoreductase (CoA-acetylating) (EC 1.2.1.10), encoded by SAS0123.
- H2O + dioxygen + L-phenylalanine ⇌ NH4(+) + keto-phenylpyruvate + hydrogen peroxide in the intracellular. L-Phenylalanine:oxygen oxidoreductase (deaminating) (EC 1.4.3.2), encoded by SAS0689 or SAS2562.
- pyruvate + L-phenylalanine ⇌ keto-phenylpyruvate + L-alanine zwitterion in the intracellular. L-phenylalanine:pyruvate aminotransferase (EC 2.6.1.58), encoded by SAS0689 or SAS2562.
- CoA + 3-oxoadipyl-CoA(5-) ⇌ acetyl-CoA(4-) + succinyl-CoA(5-) in the intracellular. Succinyl-CoA:acetyl-CoA C-acyltransferase (EC 2.3.1.-, 2.3.1.16, 2.3.1.174), encoded by SAS0207.

Genes: SAS0689, SAS2562, SAS1676, SAS0207, SAS0123